AGORA2 Streptococcus pneumoniae GA47522, a genome-scale metabolic model of Streptococcus pneumoniae GA47522: subsystems with one or two reactions

Benzoate degradation
- 2-Hydroxymuconate ⇌ 4-Oxalocrotonate in the cytosol. 4-oxalocrotonate tautomerase (EC 5.3.2.6), encoded by CN63_RS06775.

Butanoate metabolism
- (S)-2-Acetolactate + H+ → (R)-Acetoin + CO2 in the cytosol. acetolactate decarboxylase (EC 4.1.1.5), encoded by CN63_RS09400.
- (R)-Acetoin + CoA + NAD+ ⇌ Acetaldehyde + Acetyl-CoA + H+ + NADH in the cytosol. acetoin dehydrogenase complex (EC 2.3.1.190), encoded by CN63_RS07390 and CN63_RS07380 and CN63_RS07395 and CN63_RS07385.

Fatty acid oxidation
- acyl carrier protein + Acetyl-CoA ⇌ Acetyl-ACP + CoA in the cytosol. Acetyl Coenzyme A Acp Transacylase (EC 2.3.1.38), encoded by CN63_RS05070 and CN63_RS05095.
- acyl carrier protein + Malonyl-CoA ⇌ CoA + Malonyl-[acyl-carrier protein] in the cytosol. Malonyl Coenzyme A-Acp Transacylase (EC 2.3.1.85), encoded by CN63_RS05085.

Ascorbate and aldarate metabolism
- L-ascorbate-6-phosphate + H2O → 3-keto-L-gulonate-6-phosphate + H+ in the cytosol. L-ascorbate 6-phosphate lactonase (EC 3.1.1.-), encoded by CN63_RS12630.

Biotin metabolism
- Holocarboxylase (biotin covalent bound to Lys residue of apoC) + ATP + Bicarbonate → ADP + Carboxybiotin-carboxyl-carrier protein + H+ + phosphate in the cytosol. biotin-carboxyl-carrier-protein:carbon-dioxide ligase (ADP-forming), encoded by CN63_RS05110 and unknown gene and CN63_RS05100 and CN63_RS11880.

Citric acid cycle
- 2-Demethylmenaquinol 8 + Fumarate → 2-Demethylmenaquinone 8 + Succinate in the cytosol. fumarate reductase (EC 1.3.99.1), no gene assigned.
- Fumarate + Ubiquinol-8 → Ubiquinone-8 + Succinate in the cytosol. fumarate reductase (EC 1.3.99.1), no gene assigned.

Lipopolysaccharide biosynthesis
- phosphate + Sucrose ⇌ D-Fructose + D-Glucose 1-phosphate in the cytosol. Glucosyltransferase IV, reversible (EC 2.4.1.-), encoded by CN63_RS11845.

tRNA Charging
- L-Glutamyl-tRNA(Glu) + H+ + NADPH → L-Glutamate 1-semialdehyde + NADP+ + tRNA (Glu) in the cytosol. glutamyl-tRNA reductase (EC 1.2.1.70), no gene assigned.
- ATP + L-glutamate + tRNA (Glu) → AMP + L-Glutamyl-tRNA(Glu) + Diphosphate in the cytosol. Glutamyl-tRNA synthetase (EC 6.1.1.17), encoded by CN63_RS12930.

Miscellaneous
- CO2 + H2O ⇌ H+ + Bicarbonate in the cytosol. Carboxylic Acid Dissociation (EC 4.2.1.1), encoded by CN63_RS03340.

Biosynthesis of siderophore group nonribosomal peptides
- H2O + Isochorismate → 2,3-Dihydro-2,3-dihydroxybenzoate + Pyruvate in the cytosol. isochorismatase (EC 3.3.2.1), encoded by CN63_RS11090.

Glyoxylate and dicarboxylate metabolism
- 2-phosphonatoglycolate(3-) + H2O → glycolate + phosphate in the cytosol. Phosphoglycolate Phosphatase (EC 3.1.3.18), encoded by CN63_RS03770.

Oxidative phosphorylation
- H2O + Diphosphate → H+ + 2 phosphate in the cytosol. Inorganic Diphosphatase (EC 3.6.1.1), encoded by CN63_RS10080.

Lipoate metabolism
- ATP + Lipoate ⇌ lipoyl-AMP(1-) + Diphosphate in the cytosol. RE1944 (EC 2.3.1.65), encoded by CN63_RS07375.

ROS detoxification
- 2 H+ + 2 superoxide → Hydrogen peroxide + O2 in the cytosol. Superoxide Dismutase (EC 1.15.1.1), encoded by CN63_RS05550.
- Hydrogen peroxide + Reduced thioredoxin → 2 H2O + Oxidized thioredoxin in the cytosol. hydrogen peroxide reductase (thioredoxin) (EC 1.11.1.7), encoded by CN63_RS11260.

Others
- H2O + Peptide-L-methionine + Oxidized thioredoxin ⇌ Peptide-L-methionine (R)-S-oxide + Reduced thioredoxin in the cytosol. Peptide-methionine thioredoxin-disulfide S-oxidoreductase, encoded by CN63_RS08665 or CN63_RS09245.

Sulfur metabolism
- H+ + NADPH + Oxidized thioredoxin ⇌ NADP+ + Reduced thioredoxin in the cytosol. Thioredoxin reductase (EC 1.8.1.9), encoded by CN63_RS10240 or CN63_RS09700.

Methane metabolism
- formaldehyde + D-xylulose 5-phosphate(2-) ⇌ glycerone + Glyceraldehyde 3-phosphate in the cytosol. D-Xylulose-5-phosphate:formaldehyde glycolaldehydetransferase, no gene assigned.

Unassigned
- ATP + D-glycerate → 3-Phospho-D-glycerate + ADP + H+ in the cytosol. ATP:(R)-Glycerate 3-Phosphotransferase Ec:2.7.1.31, encoded by CN63_RS07290 or CN63_RS08235 or CN63_RS11145.